Organism: Rattus norvegicus
Category: Metabolic
Propagated by homology from PW024098

Reactions among these elements
1. Dihydroxyacetone phosphate + NADH => Glycerol 3-phosphate + NAD; catalyst: Glycerol-3-phosphate dehydrogenase [NAD(+)], cytoplasmic
2. Meadoyl-CoA + Glycerol 3-phosphate => Coenzyme A + LysoPA(20:3(5Z,8Z,11Z)/0:0); catalyst: Glycerol-3-phosphate acyltransferase (Gpat2)
3. LysoPA(20:3(5Z,8Z,11Z)/0:0) + Linoleoyl-CoA => Coenzyme A + PA(20:3(5Z,8Z,11Z)/18:2(9Z,12Z)); catalyst: 1-Acyl-sn-glycerol-3-phosphate acyltransferase
4. PA(20:3(5Z,8Z,11Z)/18:2(9Z,12Z)) + Water => DG(20:3(5Z,8Z,11Z)/18:2(9Z,12Z)/0:0) + Phosphate; catalyst: Phosphatidate phosphatase
5. DG(20:3(5Z,8Z,11Z)/18:2(9Z,12Z)/0:0) + γ-Linolenoyl-CoA => TG(20:3(5Z,8Z,11Z)/18:2(9Z,12Z)/18:3(6Z,9Z,12Z)) + Coenzyme A; catalyst: Diacylglycerol O-acyltransferase

Proteins
Glycerol-3-phosphate dehydrogenase [NAD(+)], cytoplasmic (Gpd1, Q5I0F4)

Metabolites
Coenzyme A; DG(20:3(5Z,8Z,11Z)/18:2(9Z,12Z)/0:0); Dihydroxyacetone phosphate; Glycerol 3-phosphate; Hydrogen Ion; Linoleoyl-CoA; LysoPA(20:3(5Z,8Z,11Z)/0:0); Meadoyl-CoA; NAD; NADH; PA(20:3(5Z,8Z,11Z)/18:2(9Z,12Z)); Phosphate; TG(20:3(5Z,8Z,11Z)/18:2(9Z,12Z)/18:3(6Z,9Z,12Z)); Water; γ-Linolenoyl-CoA

Description
A triglyceride (TG, triacylglycerol, TAG, or triacylglyceride) is an ester derived from glycerol and three fatty acids. Triglycerides are the main constituents of body fat in humans and other animals, as well as vegetable fat. They are also present in the blood to enable the bidirectional transference of adipose fat and blood glucose from the liver, and are a major component of human skin oils. (Wikipedia) De novo biosynthesis of triglycerides is also known as the phosphatidic acid pathway, and it is mainly associated with the liver and adipose tissue. All membrane-localized enzymes are coloured dark green in the image. First, dihydroxyacetone phosphate (or glycerone phosphate) from glycolysis is used by the cytosolic enzyme glycerol-3-phosphate dehydrogenase [NAD(+)] to synthesize sn-glycerol 3-phosphate. Second, the mitochondrial outer membrane enzyme glycerol-3-phosphate acyltransferase esterifies an acyl-group to the sn-1 position of sn-glycerol 3-phosphate to form 1-acyl-sn-glycerol 3-phosphate (lysophosphatidic acid or LPA). The next three steps are localized to the endoplasmic reticulum membrane. The enzyme 1-acyl-sn-glycerol-3-phosphate acyltransferase converts LPA into phosphatidic acid (1,2-diacyl-sn-glycerol 3-phosphate) by esterifying an acyl-group to the sn-2 position of the glycerol backbone. Next, magnesium-dependent phosphatidate phosphatase catalyzes the conversion of phosphatidic acid into diacylglycerol. Last, the enzyme diacylglycerol O-acyltransferase synthesizes triacylglycerol from diacylglycerol and a fatty acyl-CoA.

Pathway: De Novo Triacylglycerol Biosynthesis TG(20:3(5Z,8Z,11Z)/18:2(9Z,12Z)/18:3(6Z,9Z,12Z)) (PW173763)